AGORA2 Pseudomonas fluorescens R124: Cell wall biosynthesis
Organism: Pseudomonas fluorescens R124
36 reactions and 25 genes.
Reactions are grouped by the subsystem they have in other AGORA2 strains.

reaction | equation | compartment | EC | gene rule | PMID
Ethanolamine ammonia-lyase | Ethanolamine => Acetaldehyde + Ammonium | cytoplasm | 4.3.1.7 | I1A_RS24155 or I1A_RS24160 | -
glucosamine-1-phosphate N-acetyltransferase | Acetyl-CoA + D-Glucosamine 1-phosphate => N-Acetyl-D-glucosamine 1-phosphate + CoA + H+ | cytoplasm | 2.3.1.157 | 743713.3.5488_5_4.peg | -
glutamine synthetase (uaaAgld) | ATP + Ammonium + Undecaprenyl-diphospho-N-acetylmuramoyl-(N-acetylglucosamine)-L-alanyl-D-glutamyl-L-lysyl-D-alanyl-D-alanine => ADP + H+ + phosphate + Undecaprenyl-diphospho-N-acetylmuramoyl-(N-acetylglucosamine)-L-alanyl-D-glutaminyl-L-lysyl-D-alanyl-D-alanine | cytoplasm | 6.3.1.2 | I1A_RS01660 | -
Hexadecanoyl(palmitoyl)-glycerol-3-phosphate O-acyltransferase | Glycerol 3-phosphate + fa6coa,Iso-C16:0 CoA Isohexadecanoyl-CoA <=> 1-hexadecanoyl-sn-glycerol 3-phosphate + CoA | cytoplasm | - | I1A_RS05365 or (I1A_RS19825 and I1A_RS24970) | -
phosphoglucosamine mutase | D-Glucosamine 1-phosphate <=> D-Glucosamine 6-phosphate | cytoplasm | 5.4.2.10 | 743713.3.759_3.peg | -
Stearoyl-glycerol-3-phosphate O-acyltransferase | Glycerol 3-phosphate + Stearoyl-CoA (n-C18:0CoA) => 1-octadecanoyl-sn-glycerol 3-phosphate + CoA | cytoplasm | - | I1A_RS05365 or (I1A_RS24970 and I1A_RS19825) | -
Tetradecanoyl-CoA(myristoyl)-glycerol-3-phosphate O-acyltransferase | Glycerol 3-phosphate + Tetradecanoyl-CoA (n-C14:0CoA) <=> 1-tetradecanoyl-sn-glycerol 3-phosphate + CoA | cytoplasm | - | I1A_RS05365 or (I1A_RS19825 and I1A_RS24970) | -
DTDP-4-Dehydrorhamnose 3, 5-Epimerase | dTDP-4-dehydro-6-deoxy-alpha-D-glucose(2-) => dTDP-4-dehydro-6-deoxy-L-mannose(2-) | cytoplasm | 5.1.3.13 | I1A_RS01365 or I1A_RS07510 | -
myristoyl-lipoteichoic acid synthesis (n=24), linked, N-acetylglucosamine substituted | Myristoyllipoteichoic acid (n=24), linked, unsubstituted + 24 UDP-N-acetyl-alpha-D-glucosamine(2-) <=> 24 H+ + Myristoyllipoteichoic acid (n=24), linked, N-acetyl-D-glucosamine + 24 UDP | cytoplasm | 2.7.8.- | I1A_RS19380 | -
palmitoyl-lipoteichoic acid synthesis (n=24), linked, N-acetylglucosamine substituted | Palmitoyllipoteichoic acid (n=24), linked, unsubstituted + 24 UDP-N-acetyl-alpha-D-glucosamine(2-) <=> 24 H+ + Palmitoyllipoteichoic acid (n=24), linked, N-acetyl-D-glucosamine + 24 UDP | cytoplasm | 2.7.8.- | I1A_RS19380 | -
stearoyl-lipoteichoic acid synthesis (n=24), linked, N-acetylglucosamine substituted | Stearoyllipoteichoic acid (n=24), linked, unsubstituted + 24 UDP-N-acetyl-alpha-D-glucosamine(2-) <=> 24 H+ + Stearoyllipoteichoic acid (n=24), linked, N-acetyl-D-glucosamine + 24 UDP | cytoplasm | 2.7.8.- | I1A_RS19380 | -
anteisopentadecanoyl-lipoteichoic acid synthesis (n=24), linked, N-acetylglucosamine substituted | Anteisopentadecanoyllipoteichoic acid (n=24), linked, unsubstituted + 24 UDP-N-acetyl-alpha-D-glucosamine(2-) <=> Anteisopentadecanoyllipoteichoic acid (n=24), linked, N-acetyl-D-glucosamine + 24 H+ + 24 UDP | cytoplasm | 2.7.8.- | I1A_RS19380 | -
anteisoheptadecanoyl-lipoteichoic acid synthesis (n=24), linked, N-acetylglucosamine substituted | Anteisoheptadecanoyllipoteichoic acid (n=24), linked, unsubstituted + 24 UDP-N-acetyl-alpha-D-glucosamine(2-) <=> Anteisoheptadecanoyllipoteichoic acid (n=24), linked, N-acetyl-D-glucosamine + 24 H+ + 24 UDP | cytoplasm | 2.7.8.- | I1A_RS19380 | -
isotetradecanoyl-lipoteichoic acid synthesis (n=24), linked, N-acetylglucosamine substituted | Isotetradecanoyllipoteichoic acid (n=24), linked, unsubstituted + 24 UDP-N-acetyl-alpha-D-glucosamine(2-) <=> 24 H+ + Isotetradecanoyllipoteichoic acid (n=24), linked, N-acetyl-D-glucosamine + 24 UDP | cytoplasm | 2.7.8.- | I1A_RS19380 | -
isopentadecanoyl-lipoteichoic acid synthesis (n=24), linked, N-acetylglucosamine substituted | Isopentadecanoyllipoteichoic acid (n=24), linked, unsubstituted + 24 UDP-N-acetyl-alpha-D-glucosamine(2-) <=> 24 H+ + Isopentadecanoyllipoteichoic acid (n=24), linked, N-acetyl-D-glucosamine + 24 UDP | cytoplasm | 2.7.8.- | I1A_RS19380 | -
isohexadecanoyl-lipoteichoic acid synthesis (n=24), linked, N-acetylglucosamine substituted | Isohexadecanoyllipoteichoic acid (n=24), linked, unsubstituted + 24 UDP-N-acetyl-alpha-D-glucosamine(2-) <=> 24 H+ + Isohexadecanoyllipoteichoic acid (n=24), linked, N-acetyl-D-glucosamine + 24 UDP | cytoplasm | 2.7.8.- | I1A_RS19380 | -
isoheptadecanoyl-lipoteichoic acid synthesis (n=24), linked, N-acetylglucosamine substituted | Isoheptadecanoyllipoteichoic acid (n=24), linked, unsubstituted + 24 UDP-N-acetyl-alpha-D-glucosamine(2-) <=> 24 H+ + Isoheptadecanoyllipoteichoic acid (n=24), linked, N-acetyl-D-glucosamine + 24 UDP | cytoplasm | 2.7.8.- | I1A_RS19380 | -
Teichoic acid D-alanine substituted export | Peptidoglycan polymer (n-1 subunits) + Prenol-45n teichoic acid-alanine substituted <=> glycerol teichoic acid (n=45), linked, D-ala substituted + Undecaprenyl phosphate | cytoplasm | - | unknown gene and I1A_RS19350 | -
UDP-N-acetylglucosamine:undecaprenylphosphate N-acetylglucosamine -1-phosphate transferase | UDP-N-acetyl-alpha-D-glucosamine(2-) + Undecaprenyl phosphate => UMP + Undecaprenyl diphospho N-acetyl-glucosamine | cytoplasm | 2.7.8.33 | I1A_RS19380 | -
phospho-N-acetylmuramoyl-pentapeptide-transferase (gamma-glutamate) | UDP-N-acetylmuramoyl-L-alanyl-gamma-D-glutamyl-L-lysyl-D-alanyl-D-alanine + Undecaprenyl phosphate => Undecaprenyl-diphospho-N-acetylmuramoyl-L-alanyl-gamma-D-glutamyl-L-lysyl-D-alanyl-D-alanine + UMP | cytoplasm | 2.7.8.13 | I1A_RS22505 | -
UDP-N-acetylglucosamine-N-acetylmuramyl-(pentapeptide)pyrophosphoryl-undecaprenol N-acetylglucosamine transferase | Undecaprenyl-diphospho-N-acetylmuramoyl-L-alanyl-gamma-D-glutamyl-L-lysyl-D-alanyl-D-alanine + UDP-N-acetyl-alpha-D-glucosamine(2-) => H+ + Undecaprenyl-diphospho-N-acetylmuramoyl-(N-acetylglucosamine)-L-alanyl-gamma-D-glutamyl-L-lysyl-D-alanyl-D-alanine + UDP | cytoplasm | 2.4.1.227 | I1A_RS22490 | -
glutamine synthetase (uaaGgla) | ATP + Ammonium + Undecaprenyl-diphospho-N-acetylmuramoyl-(N-acetylglucosamine)-L-alanyl-gamma-D-glutamyl-L-lysyl-D-alanyl-D-alanine => ADP + H+ + phosphate + Undecaprenyl-diphospho-N-acetylmuramoyl-(N-acetylglucosamine)-L-alanyl-D-isoglutaminyl-L-lysyl-D-alanyl-D-alanine | cytoplasm | 6.3.1.2 | I1A_RS01660 | -
phospho-N-acetylmuramoyl-pentapeptide-transferase (meso-2,6-diaminopimelate) | Undecaprenyl phosphate + UDP-N-acetylmuramoyl-L-alanyl-D-glutamyl-meso-2,6-diaminopimeloyl-D-alanyl-D-alanine => Undecaprenyl-diphospho-N-acetylmuramoyl-L-alanyl-D-glutamyl-meso-2,6-diaminopimeloyl-D-alanyl-D-alanine + UMP | cytoplasm | 2.7.8.13 | I1A_RS22505 | -
UDP-N-acetylglucosamine-N-acetylmuramyl-(pentapeptide)pyrophosphoryl-undecaprenol N-acetylglucosamine transferase | UDP-N-acetyl-alpha-D-glucosamine(2-) + Undecaprenyl-diphospho-N-acetylmuramoyl-L-alanyl-D-glutamyl-meso-2,6-diaminopimeloyl-D-alanyl-D-alanine => H+ + Undecaprenyl-diphospho-N-acetylmuramoyl-(N-acetylglucosamine)-L-ala-D-glu-meso-2,6-diaminopimeloyl-D-ala-D-ala + UDP | cytoplasm | 2.4.1.227 | I1A_RS22490 | -
glutamine synthetase (uaagmda) | ATP + Ammonium + Undecaprenyl-diphospho-N-acetylmuramoyl-(N-acetylglucosamine)-L-ala-D-glu-meso-2,6-diaminopimeloyl-D-ala-D-ala => ADP + H+ + phosphate + Undecaprenyl-diphospho-N-acetylmuramoyl-(N-acetylglucosamine)-L-alanyl-D-glutaminyl-meso-2,6-diaminopimeloyl-D-alanyl-D-alanine | cytoplasm | 6.3.1.2 | I1A_RS01660 | -
Peptidoglycan subunit synthesis | Peptidoglycan polymer (n-1 subunits) + H+ + Undecaprenyl-diphospho-N-acetylmuramoyl-(N-acetylglucosamine)-L-ala-D-glu-meso-2,6-diaminopimeloyl-D-ala-D-ala => Peptidoglycan polymer (n subunits) + CO2 + Undecaprenyl diphosphate | cytoplasm | - | I1A_RS23135 or I1A_RS01955 | -
undecaprenyl-diphosphatase | H2O + Undecaprenyl diphosphate => H+ + phosphate + Undecaprenyl phosphate | cytoplasm | 3.6.1.27 | I1A_RS10160 or I1A_RS18255 or I1A_RS14810 | -
Teichoic acid glucose substituted export | Peptidoglycan polymer (n-1 subunits) + Prenol-45n teichoic acid-glucose substituted <=> glycerol teichoic acid (n=45), linked, glucose substituted + Undecaprenyl phosphate | cytoplasm | - | I1A_RS19350 and unknown gene | -
Teichoic acid unsubstituted export | Peptidoglycan polymer (n-1 subunits) + Prenol-45n teichoic acid <=> glycerol teichoic acid (n=45), linked, unsubstituted + Undecaprenyl phosphate | cytoplasm | - | unknown gene and I1A_RS19350 | -
UDP-N-acetylenolpyruvoylglucosamine reductase | H+ + NADPH + UDP-N-acetyl-3-O-(1-carboxyvinyl)-D-glucosamine => NADP+ + UDP-N-acetylmuramate | cytoplasm | 1.1.1.158 | I1A_RS19885 | -
UDP-N-acetylmuramoyl-L-alanine synthetase | L-alanine + ATP + UDP-N-acetylmuramate => ADP + H+ + phosphate + UDP-N-acetylmuramoyl-L-alanine | cytoplasm | 6.3.2.8 | I1A_RS22485 | -
UDP-N-acetylmuramoyl-L-alanyl-D-glutamate synthetase | ATP + D-Glutamate + UDP-N-acetylmuramoyl-L-alanine => ADP + H+ + phosphate + UDP-N-acetylmuramoyl-L-alanyl-D-glutamate | cytoplasm | 6.3.2.9 | I1A_RS22500 | -
UDP-N-acetylmuramoyl-L-alanyl-D-glutamyl-meso-2,6-diaminopimelate synthetase | meso-2,6-Diaminoheptanedioate + ATP + UDP-N-acetylmuramoyl-L-alanyl-D-glutamate => ADP + H+ + phosphate + UDP-N-acetylmuramoyl-L-alanyl-D-gamma-glutamyl-meso-2,6-diaminopimelate | cytoplasm | 6.3.2.13 | I1A_RS22515 | -
UDP-N-acetylmuramoyl-L-alanyl-D-glutamyl-meso-2,6-diaminopimeloyl-D-alanyl-D-alanine synthetase | D-Alanyl-D-alanine + ATP + UDP-N-acetylmuramoyl-L-alanyl-D-gamma-glutamyl-meso-2,6-diaminopimelate => ADP + H+ + phosphate + UDP-N-acetylmuramoyl-L-alanyl-D-glutamyl-meso-2,6-diaminopimeloyl-D-alanyl-D-alanine | cytoplasm | 6.3.2.15 | - | -
Undecaprenyl diphosphate synthase | Farnesyl diphosphate + 8 Isopentenyl diphosphate => 8 Diphosphate + Undecaprenyl diphosphate | cytoplasm | 2.5.1.31 | I1A_RS05465 | -
URFGTT | 2-Octaprenyl-6-methoxy-1,4-benzoquinone + S-Adenosyl-L-methionine => 2-Octaprenyl-3-methyl-6-methoxy-1,4-benzoquinone + S-Adenosyl-L-homocysteine + H+ | cytoplasm | 2.1.1.- | 743713.3.372_13.peg | -

Genes: I1A_RS19380, I1A_RS24155, I1A_RS24160, 743713.3.5488_5_4.peg, I1A_RS01660, I1A_RS05365, I1A_RS19825, I1A_RS24970, I1A_RS22505, I1A_RS23135, I1A_RS01955, 743713.3.759_3.peg, I1A_RS01365, I1A_RS07510, I1A_RS19350, I1A_RS22515, I1A_RS22490, I1A_RS22500, I1A_RS22485, I1A_RS19885, I1A_RS10160, I1A_RS18255, I1A_RS14810, I1A_RS05465, 743713.3.372_13.peg